AGORA2 Varibaculum cambriense DSM 15806: Nucleotide interconversion
Organism: Varibaculum cambriense DSM 15806
42 reactions and 24 genes.

- AMP + ATP <=> 2 ADP in the cytosol. Adenylate Kinase (EC 2.7.4.3), encoded by g.207318.CDS.728. Rhea 12976; KEGG R00127; MetaNetX MNXR95450.
- ATP => 3,5-cyclic AMP(1-) + Diphosphate in the cytosol. Adenylate Cyclase (EC 4.6.1.1), encoded by (g.207318.CDS.446 or g.207318.CDS.65) or (g.207318.CDS.65 or g.207318.CDS.446). Rhea 15392; KEGG R00089; MetaNetX MNXR95444.
- Adenosine + ATP => ADP + AMP + H+ in the cytosol. Adenosine Kinase (EC 2.7.1.20, 2.7.1.74), encoded by g.207318.CDS.1170. Rhea 20827; KEGG R00185; MetaNetX MNXR95456.
- ADPribose + H2O => AMP + 2 H+ + alpha-D-Ribose 5-phosphate in the cytosol. ADPribose Diphosphatase (EC 3.6.1.13), encoded by g.207318.CDS.396. MetaNetX MNXR95480.
- L-aspartate + GTP + IMP => N6-(1,2-Dicarboxyethyl)-AMP + GDP + 2 H+ + phosphate in the cytosol. Adenylosuccinate Synthase (EC 6.3.4.4), encoded by g.207318.CDS.801. Rhea 15756; KEGG R01135; MetaNetX MNXR95495.
- H2O + adenosine 3,5-bismonophosphate(4-) => AMP + phosphate in the cytosol. 3, 5-Bisphosphate Nucleotidase (EC 3.1.3.7, 3.1.3.97), no gene assigned. Rhea 10043; KEGG R00188; MetaNetX MNXR96321.
- ATP + CMP <=> ADP + CDP in the cytosol. Cytidylate Kinase (CMP) (EC 2.7.4.14, 2.7.4.25), encoded by g.207318.CDS.1356. Rhea 11603; KEGG R00512; MetaNetX MNXR97047.
- ATP + CDP <=> ADP + CTP in the cytosol. Nucleoside-Diphosphate Kinase (ATP:CDP) (EC 2.7.4.6), encoded by g.207318.CDS.890. Rhea 25240; KEGG R00570; MetaNetX MNXR101936.
- CTP + H2O + H+ => Ammonium + UTP in the cytosol. dCTP deaminase (EC 3.5.4.13), encoded by g.207318.CDS.1562. MetaNetX MNXR82167.
- ATP + Ammonium + UTP => ADP + CTP + 2 H+ + phosphate in the cytosol. CTP Synthase (NH3) (EC 6.3.4.2), encoded by g.207318.CDS.1287. Rhea 16600; KEGG R00571; MetaNetX MNXR96944.
- CTP + Reduced thioredoxin => dCTP + H2O + Oxidized thioredoxin in the cytosol. ribonucleoside-triphosphate reductase (CTP) (EC 1.17.4.2), encoded by g.207318.CDS.1402 or g.207318.CDS.90. KEGG R02022; MetaNetX MNXR104076.
- dCTP + H2O + H+ => dUTP + Ammonium in the cytosol. dCTP deaminase (EC 3.5.4.13), encoded by g.207318.CDS.1562. Rhea 22683; KEGG R02325; MetaNetX MNXR97201.
- ATP + dUDP <=> ADP + dUTP in the cytosol. Nucleoside-Diphosphate Kinase (ATP:dUDP) (EC 2.7.4.6), encoded by g.207318.CDS.890. Rhea 28585; KEGG R02331; MetaNetX MNXR101938.
- ATP + dCDP <=> ADP + dCTP in the cytosol. Nucleoside-Diphosphate Kinase (ATP:dCDP) (EC 2.7.4.6), encoded by g.207318.CDS.890. Rhea 27681; KEGG R02326; MetaNetX MNXR101939.
- ATP + UDP <=> ADP + UTP in the cytosol. Nucleoside-Diphosphate Kinase (ATP:UDP) (EC 2.7.4.6), encoded by g.207318.CDS.890. Rhea 25101; KEGG R00156; MetaNetX MNXR101935.
- Reduced thioredoxin + UTP => dUTP + H2O + Oxidized thioredoxin in the cytosol. ribonucleoside-triphosphate reductase (UTP) (EC 1.17.4.2), encoded by g.207318.CDS.90 or g.207318.CDS.1402. KEGG R02023; MetaNetX MNXR104079.
- CDP + Reduced thioredoxin => dCDP + H2O + Oxidized thioredoxin in the cytosol. Ribonucleoside-Diphosphate Reductase (CDP) (EC 1.17.4.1), encoded by g.207318.CDS.302 and g.207318.CDS.137 and g.207318.CDS.31. KEGG R02024; MetaNetX MNXR104064.
- ATP + dCMP <=> ADP + dCDP in the cytosol. Cytidylate Kinase (dCMP) (EC 2.7.4.13, 2.7.4.14, 2.7.4.25), encoded by g.207318.CDS.1356. Rhea 25097; KEGG R01665; MetaNetX MNXR97053.
- ATP + dGMP <=> ADP + dGDP in the cytosol. Deoxyguanylate Kinase (dGMP:ATP) (EC 2.7.4.12, 2.7.4.13, 2.7.4.8), encoded by g.207318.CDS.1397 or g.207318.CDS.1397. Rhea 12700; KEGG R02090; MetaNetX MNXR97320.
- ATP + dGDP <=> ADP + dGTP in the cytosol. Nucleoside-Diphosphate Kinase (ATP:dGDP) (EC 2.7.4.6), encoded by g.207318.CDS.890. Rhea 27693; KEGG R01857; MetaNetX MNXR96118.
- dGTP + H2O => Deoxyguanosine + triphosphate(5-) in the cytosol. Nucleoside triphosphate tripolyhydrolase (EC 3.1.5.1), encoded by g.207318.CDS.965. MetaNetX MNXR69563.
- AMP + triphosphate(5-) <=> ADP + Diphosphate in the cytosol. adenylate kinase (Inorganic triphosphate) (EC 2.7.4.3), encoded by g.207318.CDS.728. MetaNetX MNXR480.
- H2O + IMP + NAD+ => H+ + NADH + Xanthosine 5-phosphate in the cytosol. IMP Dehydrogenase (EC 1.1.1.205), encoded by g.207318.CDS.292 or g.207318.CDS.730. Rhea 11711; KEGG R01130; MetaNetX MNXR100830.
- ATP + L-glutamine + H2O + Xanthosine 5-phosphate => AMP + L-glutamate + GMP + 2 H+ + Diphosphate in the cytosol. GMP Synthase (EC 6.3.5.2), encoded by g.207318.CDS.1293. Rhea 11683; KEGG R01231; MetaNetX MNXR100384.
- ATP + GMP <=> ADP + GDP in the cytosol. Guanylate Kinase (GMP:ATP) (EC 2.7.4.8), encoded by g.207318.CDS.1397 or g.207318.CDS.1397. Rhea 20783; KEGG R00332; MetaNetX MNXR100144.
- dATP + GMP <=> dADP + GDP in the cytosol. guanylate kinase (GMPdATP) (EC 2.7.4.8), encoded by g.207318.CDS.1397. MetaNetX MNXR69139.
- ATP + dADP <=> ADP + dATP in the cytosol. Nucleoside-Diphosphate Kinase (ATP:dADP) (EC 2.7.4.6), encoded by g.207318.CDS.890. Rhea 27677; KEGG R01137; MetaNetX MNXR101940.
- ATP + dAMP(2-) <=> ADP + dADP in the cytosol. ATP:AMP Phosphotransferase Ec:2.7.4.11, encoded by g.207318.CDS.728. MetaNetX MNXR68634.
- ATP + GDP <=> ADP + GTP in the cytosol. Nucleoside-Diphosphate Kinase (ATP:GDP) (EC 2.7.4.6), encoded by g.207318.CDS.890. Rhea 27689; KEGG R00330; MetaNetX MNXR96119.
- ADP + Reduced thioredoxin => dADP + H2O + Oxidized thioredoxin in the cytosol. Ribonucleoside-Diphosphate Reductase (ADP) (EC 1.17.4.1), encoded by g.207318.CDS.137 and g.207318.CDS.31 and g.207318.CDS.302. KEGG R02017; MetaNetX MNXR104060.
- GDP + Reduced thioredoxin => dGDP + H2O + Oxidized thioredoxin in the cytosol. Ribonucleoside-Diphosphate Reductase (GDP) (EC 1.17.4.1), encoded by g.207318.CDS.31 and g.207318.CDS.137 and g.207318.CDS.302. KEGG R02019; MetaNetX MNXR104062.
- Reduced thioredoxin + UDP => dUDP + H2O + Oxidized thioredoxin in the cytosol. Ribonucleoside-Diphosphate Reductase (UDP) (EC 1.17.4.1), encoded by g.207318.CDS.302 and g.207318.CDS.137 and g.207318.CDS.31. KEGG R02018; MetaNetX MNXR104066.
- ATP + dUMP <=> ADP + dUDP in the cytosol. ATP:dUMP Phosphotransferase (EC 3.2.1.18), encoded by g.207318.CDS.936 or g.207318.CDS.1397. MetaNetX MNXR70065.
- ATP + Reduced thioredoxin => dATP + H2O + Oxidized thioredoxin in the cytosol. ribonucleoside-triphosphate reductase (ATP) (EC 1.17.4.2), encoded by g.207318.CDS.90 or g.207318.CDS.1402. KEGG R02014; MetaNetX MNXR104070.
- GTP + Reduced thioredoxin => dGTP + H2O + Oxidized thioredoxin in the cytosol. ribonucleoside-triphosphate reductase (GTP) (EC 1.17.4.2), encoded by g.207318.CDS.90 or g.207318.CDS.1402. KEGG R02020; MetaNetX MNXR104073.
- dUMP + 5,10-Methylenetetrahydrofolate => 7,8-Dihydrofolate + dTMP in the cytosol. Thymidylate Synthase (EC 2.1.1.45), encoded by g.207318.CDS.1401. KEGG R02101; MetaNetX MNXR104889.
- ATP + dTMP => ADP + dTDP in the cytosol. DTMP Kinase (EC 2.7.4.12, 2.7.4.13, 2.7.4.9), encoded by g.207318.CDS.933. Rhea 13520; KEGG R02094; MetaNetX MNXR97804.
- ATP + dTDP <=> ADP + dTTP in the cytosol. Nucleoside-Diphosphate Kinase (ATP:dTDP) (EC 2.7.4.6), encoded by g.207318.CDS.890. Rhea 27685; KEGG R02093; MetaNetX MNXR101937.
- ATP + UMP <=> ADP + UDP in the cytosol. UMP Kinase (EC 2.7.4.14, 2.7.4.22, 2.7.4.4), encoded by g.207318.CDS.936 or g.207318.CDS.728 or g.207318.CDS.1397. KEGG R00158; MetaNetX MNXR105118.
- Guanosine + H2O + H+ <=> Ammonium + xanthosine in the cytosol. Guanosine Aminohydrolase (EC 3.5.4.15), encoded by g.207318.CDS.744. KEGG R02145; MetaNetX MNXR105466.
- Cytidine + ITP(3-) => CMP + H+ + IDP(3-) in the cytosol. ITPcytidine 5-phosphotransferase (EC 2.7.4.14), encoded by g.207318.CDS.1356. MetaNetX MNXR73711.
- ATP + IDP(3-) <=> ADP + ITP(3-) in the cytosol. Nucleoside-Diphosphate Kinase (ATP:IDP) (EC 2.7.4.6), encoded by g.207318.CDS.890. Rhea 30350; KEGG R00722; MetaNetX MNXR101941.

Genes: g.207318.CDS.728, g.207318.CDS.446, g.207318.CDS.65, g.207318.CDS.1170, g.207318.CDS.396, g.207318.CDS.801, g.207318.CDS.1287, g.207318.CDS.1356, g.207318.CDS.1562, g.207318.CDS.1397, g.207318.CDS.933, g.207318.CDS.1293, g.207318.CDS.292, g.207318.CDS.730, g.207318.CDS.890, g.207318.CDS.965, g.207318.CDS.137, g.207318.CDS.31, g.207318.CDS.302, g.207318.CDS.90, g.207318.CDS.1402, g.207318.CDS.1401, g.207318.CDS.936, g.207318.CDS.744